Bordetella_SEED_model (SystemsBioinformatics/pub-data): Drug metabolism - cytochrome P450
Organism: an organism or community that the file does not name
4 reactions and 3 genes.
The model file names no subsystems; reactions are grouped by the subsystem or pathway that their identifiers have in BiGG, VMH, KEGG or MetaCyc, so a group may be only a fragment of its pathway.

- GSH + Aldophosphamide <=> H2O + 4-Glutathionyl cyclophosphamide in the cytosol_0. 4 glutathionyl cyclophosphamide hydrolase (EC 2.5.1.18), encoded by BP1220. PROTEIN_ASSOCIATION:BP1220
- NAD + 4-Hydroxy-5-phenyltetrahydro-1,3-oxazin-2-one <=> H+ + NADH + 5-Phenyl-1,3-oxazinane-2,4-dione in the cytosol_0. 4 hydroxy 5 phenyltetrahydro 1 3 oxazin 2 one NAD plus oxidoreductase (EC 1.1.1.1), encoded by BP2820 or BP2601. PROTEIN_ASSOCIATION:(BP2820 or BP2601)
- H+ + NADH + Aldophosphamide <=> NAD + Alcophosphamide in the cytosol_0. alcophosphamide NAD plus oxidoreductase (EC 1.1.1.1), encoded by BP2820 or BP2601. PROTEIN_ASSOCIATION:(BP2820 or BP2601)
- NAD + 2-Phenyl-1,3-propanediol monocarbamate <=> H+ + NADH + 3-Carbamoyl-2-phenylpropionaldehyde in the cytosol_0. 2 phenyl 1 3 propanediol monocarbamate NAD plus oxidoreductase (EC 1.1.1.1), encoded by BP2601 or BP2820. PROTEIN_ASSOCIATION:(BP2601 or BP2820)

Genes: BP1220, BP2820, BP2601